Arginine and proline metabolism in an organism or community that the file does not name
Subsystem of bin_48 (msysbio/microbetag), a genome-scale metabolic model of an organism or community that the file does not name. It holds 29 reactions and 33 genes.
The model file names no subsystems; reactions are grouped by the subsystem or pathway that their identifiers have in BiGG, VMH, KEGG or MetaCyc, so a group may be only a fragment of its pathway.

1. 1-Pyrroline-4-hydroxy-2-carboxylate aminohydrolase (decyclizing), EC 3.5.4.22
   2,5-Dioxopentanoate + NH3 -> 1-Pyrroline-4-hydroxy-2-carboxylate + H2O + H+  (cytosol)
   Genes: bin_48.peg.752

2. D-Proline:oxygen oxidoreductase (deaminating), EC 1.4.3.3
   D-Proline + O2 -> 1-Pyrroline-2-carboxylate + H2O2 + H+  (cytosol)
   Genes: bin_48.peg.755

3. N2-Acetyl-L-ornithine:2-oxoglutarate aminotransferase, EC 2.6.1.11
   N-Acetylornithine + 2-Oxoglutarate <-> 2-Acetamido-5-oxopentanoate + L-Glutamate  (cytosol)
   Genes: bin_48.peg.988 or bin_48.peg.1531

4. ATP:L-glutamate 5-phosphotransferase, EC 2.7.2.11
   ATP + L-Glutamate -> L-Glutamyl 5-phosphate + ADP  (cytosol)
   Genes: bin_48.peg.1383

5. L-glutamate-5-semialdehyde:NADP+ 5-oxidoreductase (phosphorylating), EC 1.2.1.41
   NADPH + H+ + L-Glutamyl 5-phosphate -> L-Glutamate5-semialdehyde + NADP + Phosphate  (cytosol)
   Genes: bin_48.peg.1384

6. L-Glutamate 5-semialdehyde:NAD+ oxidoreductase, EC 1.2.1.88, 1.5.1.12
   H2O + NAD + L-Glutamate5-semialdehyde -> NADH + L-Glutamate + 2 H+  (cytosol)
   Genes: bin_48.peg.2283

7. Acetyl-CoA:L-glutamate N-acetyltransferase, EC 2.3.1.1
   Acetyl-CoA + L-Glutamate -> N-Acetyl-L-glutamate + CoA + H+  (cytosol)
   Genes: bin_48.peg.2356 or bin_48.peg.2644 or bin_48.peg.1466 or bin_48.peg.1140 or bin_48.peg.671 or bin_48.peg.626 or bin_48.peg.2441 or bin_48.peg.566 or bin_48.peg.1394

8. ATP:N-acetyl-L-glutamate 5-phosphotransferase, EC 2.7.2.8
   ATP + N-Acetyl-L-glutamate <-> n-acetylglutamyl-phosphate + ADP  (cytosol)
   Genes: bin_48.peg.1380

9. N-acetyl-L-glutamate-5-semialdehyde:NADP+ 5-oxidoreductase (phosphrylating), EC 1.2.1.38
   NADPH + H+ + n-acetylglutamyl-phosphate -> NADP + Phosphate + 2-Acetamido-5-oxopentanoate  (cytosol)
   Genes: bin_48.peg.1381

10. L-glutamate 5-semialdehyde dehydratase (spontaneous)
   L-Glutamate5-semialdehyde -> H2O + H+ + 1-Pyrroline-5-carboxylate  (cytosol)

11. Proline dehydrogenase, EC 1.5.99.8
   FAD + L-Proline <-> 1-Pyrroline-5-carboxylate + FADH2  (cytosol)
   Genes: bin_48.peg.2283

12. L-Proline:NADP+ 5-oxidoreductase, EC 1.5.1.2
   NADP + L-Proline <-> NADPH + 2 H+ + 1-Pyrroline-5-carboxylate  (cytosol)
   Genes: bin_48.peg.823 or bin_48.peg.2705

13. L-Proline:NAD+ 5-oxidoreductase, EC 1.5.1.2
   NAD + L-Proline <-> NADH + 2 H+ + 1-Pyrroline-5-carboxylate  (cytosol)
   Genes: bin_48.peg.823 or bin_48.peg.2705

14. L-arginine carboxy-lyase (agmatine-forming), EC 4.1.1.19
   L-Arginine + H+ -> Agmatine + CO2  (cytosol)
   Genes: bin_48.peg.3602

15. Agmatine iminohydrolase, EC 3.5.3.12
   H2O + Agmatine -> NH3 + N-Carbamoylputrescine  (cytosol)
   Genes: bin_48.peg.2742

16. N-Carbamoylputrescine amidohydrolase, EC 3.5.1.53
   N-Carbamoylputrescine + H2O + 2 H+ -> Putrescine + CO2 + NH3  (cytosol)
   Genes: bin_48.peg.2741

17. carboxyspermidine:NADP+ oxidoreductase, EC 1.5.1.-, 1.5.1.43
   NADPH + H+ + Putrescine + L-Aspartate4-semialdehyde -> H2O + NADP + (2S)-2-amino-5-[(3-aminopropyl)amino]pentanoate  (cytosol)

18. carboxyspermidine carboxy-lyase (spermidine-forming), EC 4.1.1.-, 4.1.1.96
   (2S)-2-amino-5-[(3-aminopropyl)amino]pentanoate + H+ -> CO2 + Spermidine  (cytosol)

19. L-Arginine amidinohydrolase, EC 3.5.3.1
   H2O + L-Arginine -> Urea + Ornithine  (cytosol)
   Genes: bin_48.peg.3260

20. L-ornithine ammonia-lyase (cyclizing; L-proline-forming), EC 4.3.1.12
   Ornithine -> NH3 + L-Proline  (cytosol)
   Genes: bin_48.peg.2512

21. L-Proline,2-oxoglutarate:oxygen oxidoreductase (4-hydroxylating), EC 1.14.11.2, 1.14.11.57
   O2 + 2-Oxoglutarate + L-Proline -> CO2 + Succinate + trans-4-Hydroxy-L-proline  (cytosol)
   Genes: bin_48.peg.1544

22. trans-4-Hydroxy-L-proline 2-epimerase, EC 5.1.1.8
   trans-4-Hydroxy-L-proline <-> cis-4-Hydroxy-D-proline  (cytosol)
   Genes: bin_48.peg.756

23. cis-4-Hydroxy-D-proline:oxygen oxidoreductase (deaminating), EC 1.4.3.3
   O2 + cis-4-Hydroxy-D-proline -> H2O2 + H+ + 1-Pyrroline-4-hydroxy-2-carboxylate  (cytosol)
   Genes: bin_48.peg.755

24. N2-Acetyl-L-ornithine amidohydrolase, EC 3.5.1.14, 3.5.1.16
   H2O + N-Acetylornithine <-> Acetate + Ornithine  (cytosol)
   Genes: bin_48.peg.1379

25. N-acetyl-L-citrulline amidohydrolase, EC 3.5.1.16
   H2O + N-Acetyl-L-citrulline <-> Acetate + Citrulline  (cytosol)
   Genes: bin_48.peg.1379

26. carbamoyl-phosphate:N2-acetyl-L-ornithine carbamoyltransferase, EC 2.1.3.9
   Carbamoylphosphate + N-Acetylornithine -> N-Acetyl-L-citrulline + Phosphate + H+  (cytosol)
   Genes: bin_48.peg.1375

27. 4-Aminobutyraldehyde:NAD+ oxidoreductase, EC 1.2.1.3
   4-Aminobutanal + H2O + NADP -> GABA + NADPH + 2 H+  (cytosol)
   Genes: bin_48.peg.2284 or bin_48.peg.2490

28. 4-aminobutanal:NAD+ 1-oxidoreductase, EC 1.2.1.-, 1.2.1.19, 1.2.1.3
   H2O + NAD + 4-Aminobutanal -> NADH + 2 H+ + GABA  (cytosol)
   Genes: bin_48.peg.2284 or bin_48.peg.2490

29. Urea-1-carboxylate amidohydrolase, EC 3.5.1.54
   Allophanate + H2O + 3 H+ -> 2 CO2 + 2 NH3  (cytosol)
   Genes: bin_48.peg.1852 and bin_48.peg.1851

Genes: bin_48.peg.756, bin_48.peg.1383, bin_48.peg.2356, bin_48.peg.2644, bin_48.peg.1466, bin_48.peg.1140, bin_48.peg.671, bin_48.peg.626, bin_48.peg.2441, bin_48.peg.566, bin_48.peg.1394, bin_48.peg.752, bin_48.peg.2512, bin_48.peg.2283, bin_48.peg.755, bin_48.peg.988, bin_48.peg.1531, bin_48.peg.3602, bin_48.peg.1380, bin_48.peg.3260, bin_48.peg.823, bin_48.peg.2705, bin_48.peg.1375, bin_48.peg.1379, bin_48.peg.2741, bin_48.peg.2284, bin_48.peg.2490, bin_48.peg.1544, bin_48.peg.1384, bin_48.peg.1381, bin_48.peg.1852, bin_48.peg.1851, bin_48.peg.2742